Cardiolipin Biosynthesis CL(18:3(9Z,12Z,15Z)/18:3(9Z,12Z,15Z)/20:3(5Z,8Z,11Z)/20:4(8Z,11Z,14Z,17Z)) (SMP0086527, PW087546)

Organism: Caenorhabditis elegans
Category: Metabolic

Description:
Cardiolipin (CL) is an important component of the inner mitochondrial membrane where it constitutes about 20% of the total lipid composition. It is essential for the optimal function of numerous enzymes that are involved in mitochondrial energy metabolism (Wikipedia). Cardiolipin biosynthesis occurs mainly in the mitochondria, but there also exists an alternative synthesis route for CDP-diacylglycerol that takes place in the endoplasmic reticulum. This second route may supplement this pathway. All membrane-localized enzymes are coloured dark green in the image. First, dihydroxyacetone phosphate (or glycerone phosphate) from glycolysis is used by the cytosolic enzyme glycerol-3-phosphate dehydrogenase [NAD(+)] to synthesize sn-glycerol 3-phosphate. Second, the mitochondrial outer membrane enzyme glycerol-3-phosphate acyltransferase esterifies an acyl-group to the sn-1 position of sn-glycerol 3-phosphate to form 1-acyl-sn-glycerol 3-phosphate (lysophosphatidic acid or LPA). Third, the enzyme 1-acyl-sn-glycerol-3-phosphate acyltransferase converts LPA into phosphatidic acid (PA or 1,2-diacyl-sn-glycerol 3-phosphate) by esterifying an acyl-group to the sn-2 position of the glycerol backbone. PA is then transferred to the inner mitochondrial membrane to continue cardiolipin synthesis. Fourth, magnesium-dependent phosphatidate cytidylyltransferase catalyzes the conversion of PA into CDP-diacylglycerol. Fifth, CDP-diacylglycerol--glycerol-3-phosphate 3-phosphatidyltransferase synthesizes phosphatidylglycerophosphate (PGP). Sixth, phosphatidylglycerophosphatase and protein-tyrosine phosphatase dephosphorylates PGP to form phosphatidylglycerol (PG). Last, cardiolipin synthase catalyzes the synthesis of cardiolipin by transferring a phosphatidyl group from a second CDP-diacylglycerol to PG.

Proteins:
Probable glycerol-3-phosphate dehydrogenase 2 (gpdh-2, P34517); Probable cardiolipin synthase (CMP-forming) (crls-1, O01916); Uncharacterized protein (F13D11.3, Q19388); CDP-diacylglycerol--glycerol-3-phosphate 3-phosphatidyltransferase (pgs-1, Q9BL79); Phosphatidate cytidylyltransferase (cdgs-1, P53439); Putative 1-acyl-sn-glycerol-3-phosphate acyltransferase acl-1 (acl-1, Q93841); Probable glycerol-3-phosphate acyltransferase, mitochondrial (acl-6, Q22949)

Metabolites:
CDP-DG(18:3(9Z,12Z,15Z)/18:3(9Z,12Z,15Z)); CDP-DG(20:3(5Z,8Z,11Z)/20:4(8Z,11Z,14Z,17Z)); CL(18:3(9Z,12Z,15Z)/18:3(9Z,12Z,15Z)/20:3(5Z,8Z,11Z)/20:4(8Z,11Z,14Z,17Z)); Coenzyme A; Cytidine monophosphate; Cytidine triphosphate; Dihydroxyacetone phosphate; Glycerol 3-phosphate; Hydrogen Ion; LPA(18:3(9Z,12Z,15Z)/0:0); NAD; NADH; PA(18:3(9Z,12Z,15Z)/18:3(9Z,12Z,15Z)); PG(18:3(9Z,12Z,15Z)/18:3(9Z,12Z,15Z)); PGP(18:3(9Z,12Z,15Z)/18:3(9Z,12Z,15Z)); Phosphate; Pyrophosphate; Water; alpha-Linolenoyl-CoA

Steps:
1. NADH + Dihydroxyacetone phosphate + Hydrogen Ion => NAD + Glycerol 3-phosphate; enzyme: Glycerol-3-phosphate dehydrogenase [NAD(+)], cytoplasmic (gpdh-2)
2. alpha-Linolenoyl-CoA + Glycerol 3-phosphate => Coenzyme A + LPA(18:3(9Z,12Z,15Z)/0:0); enzyme: Probable glycerol-3-phosphate acyltransferase, mitochondrial (acl-6)
3. alpha-Linolenoyl-CoA + LPA(18:3(9Z,12Z,15Z)/0:0) => Coenzyme A + PA(18:3(9Z,12Z,15Z)/18:3(9Z,12Z,15Z)); enzyme: Putative 1-acyl-sn-glycerol-3-phosphate acyltransferase acl-1 (acl-1)
4. Transport: PA(18:3(9Z,12Z,15Z)/18:3(9Z,12Z,15Z)) [Mitochondrial Outer Membrane] => PA(18:3(9Z,12Z,15Z)/18:3(9Z,12Z,15Z)) [Mitochondrial Inner Membrane]
5. Cytidine triphosphate + PA(18:3(9Z,12Z,15Z)/18:3(9Z,12Z,15Z)) => CDP-DG(18:3(9Z,12Z,15Z)/18:3(9Z,12Z,15Z)) + Pyrophosphate; enzyme: Phosphatidate cytidylyltransferase (cdgs-1); EC 2.7.7.41
6. CDP-DG(18:3(9Z,12Z,15Z)/18:3(9Z,12Z,15Z)) + Glycerol 3-phosphate => Cytidine monophosphate + PGP(18:3(9Z,12Z,15Z)/18:3(9Z,12Z,15Z)); enzyme: CDP-diacylglycerol--glycerol-3-phosphate 3-phosphatidyltransferase (pgs-1); EC 2.7.8.5
7. Water + PGP(18:3(9Z,12Z,15Z)/18:3(9Z,12Z,15Z)) => PG(18:3(9Z,12Z,15Z)/18:3(9Z,12Z,15Z)) + Phosphate; enzyme: Uncharacterized protein (F13D11.3)
8. CDP-DG(20:3(5Z,8Z,11Z)/20:4(8Z,11Z,14Z,17Z)) + PG(18:3(9Z,12Z,15Z)/18:3(9Z,12Z,15Z)) => Cytidine monophosphate + CL(18:3(9Z,12Z,15Z)/18:3(9Z,12Z,15Z)/20:3(5Z,8Z,11Z)/20:4(8Z,11Z,14Z,17Z)); enzyme: Probable cardiolipin synthase (CMP-forming) (crls-1)

Linked pathways:
Glycolysis via Dihydroxyacetone phosphate